Phenylalanine metabolism in Yarrowia lipolytica
Subsystem of Genome-scale model of Yarrowia lipolytica W29 (yhong075-sketch/iyali26_gem), a genome-scale metabolic model of Yarrowia lipolytica. It holds 5 reactions and 10 genes.

1. 2-phenylacetamide amidohydrolase, EC 3.5.1.4
   H2O + 2 => ammonium + Phenylacetic_acid  (cytoplasm)
   Genes: YALI1_E41276g [YALI1E41276g] or YALI1_F21875g [YALI1F21875g]

2. Phenethylamine:oxygen oxidoreductase (deaminating), EC 1.4.3.-
   H2O + oxygen + Phenethylamine <=> ammonium + hydrogen peroxide + phenylacetaldehyde  (cytoplasm)
   Genes: YALI1_C25512g [YALI1C25512g] or YALI1_C31510g [YALI1C31510g]

3. Phenylacetaldehyde:NAD+ oxidoreductase, EC 1.2.1.19, 1.2.1.3, 1.2.1.5, 1.2.1.39
   H2O + NAD + phenylacetaldehyde => 2 H+_p+1 + NADH + Phenylacetic acid  (cytoplasm)
   Genes: YALI1_D10197g [YALI1D10197g] or YALI1_F06858g [YALI1F06858g]

4. phenylpyruvate decarboxylase, EC 4.1.1.43, 2.2.1.6
   H+_p+1 + keto-phenylpyruvate => CO2 + phenylacetaldehyde  (cytoplasm)
   Genes: YALI1_D12832g [YALI1D12832g] or YALI1_C00293g [YALI1C00293g] or YALI1_D08884g [YALI1D08884g]

5. NO NAME
   H+_p+1 + oxygen + NADH + Phenylacetic acid => H2O + NAD + 2-Hydroxyphenylacetate  (cytoplasm)
   Genes: YALI1_F05415g [YALI1F05415g]

Genes: YALI1_D12832g, YALI1_C00293g, YALI1_D08884g, YALI1_E41276g, YALI1_F21875g, YALI1_C25512g, YALI1_C31510g, YALI1_F05415g, YALI1_D10197g, YALI1_F06858g